Model Exported from COBRA Toolbox (emilpaulitz/PCM): MetaCyc:L-glutamate degradation IV
Organism: an organism or community that the file does not name
3 reactions and 12 genes.

- H2O, water + NAD+ + Succinate semialdehyde → NADH + H+, proton + Succinate in the chloroplast. succinate-semialdehyde:NAD+ oxidoreductase (EC 1.2.1.16, 1.2.1.24), encoded by Potri.016G102000 or Potri.010G174000 or Potri.008G081900. Evidence and GPR from Uniprot or BRENDA
- alpha-Ketoglutarate, 2-Oxoglutarate + H+, proton + 4-Aminobutanoate ⇌ Glutamate + Succinate semialdehyde in the chloroplast. 4-aminobutanoate:2-oxoglutarate aminotransferase (EC 2.6.1.19), encoded by Potri.016G018500 or Potri.006G020900. Evidence and GPR from Uniprot or BRENDA
- Glutamate + H+, proton → CO2, carbon dioxide + 4-Aminobutanoate in the chloroplast. L-glutamate 1-carboxy-lyase (4-aminobutanoate-forming) (EC 4.1.1.15), encoded by Potri.T059300 or Potri.010G100500 or Potri.T059200 or Potri.008G141100 or Potri.004G075300 or Potri.004G075200 or Potri.012G039000. Evidence and GPR from Uniprot or BRENDA

Genes: Potri.016G102000, Potri.010G174000, Potri.008G081900, Potri.016G018500, Potri.006G020900, Potri.T059300, Potri.010G100500, Potri.T059200, Potri.008G141100, Potri.004G075300, Potri.004G075200, Potri.012G039000